CH (cumbof/muODE): UDP-alpha-D-galactose biosynthesis
Organism: an organism or community that the file does not name
3 reactions and 1 gene.

reaction | equation | compartment | EC | gene rule | PMID
rxn00214_c0: UDPglucose 4-epimerase | UDP-glucose <=> UDP-galactose | cytosol | 5.1.3.2 | CP036523_1_703 | -
rxn00295_c0: UDP-N-acetyl-D-glucosamine 4-epimerase | UDP-N-acetylglucosamine <=> UDP-N-acetyl-D-galactosamine | cytosol | 5.1.3.7 | CP036523_1_703 | -
rxn02138_c0: dTDPglucose 4-epimerase | dTDPglucose <=> dTDP-galactose | cytosol | 5.1.3.2 | CP036523_1_703 | -